One subsystem of Path2Models BMID000000142838, a genome-scale metabolic model of Neisseria meningitidis serogroup A (strain WUE 2594): 24 reactions and 12 genes.
The model assigns no subsystems; reactions are grouped by the KEGG pathway of their KEGG reaction, so a group may be only a fragment of its pathway. Arrows are two-way because the pipeline did not curate directions.

- H2O + citraconate(2-) ⇌ D-erythro-3-methylmalate(2-) in the intracellular. R03898 (EC 4.2.1.35), encoded by NMAA_0985 or NMAA_0986.
- NADH(2-) + CO(2) + 2-oxobutanoate ⇌ D-erythro-3-methylmalate(2-) + NAD(+) in the intracellular. (2R,3S)-3-methylmalate:NAD+ oxidoreductase (EC 1.1.1.85, 1.1.1.n5), encoded by NMAA_0987.
- H(+) + NADH(2-) + (2S)-2-isopropyl-3-oxosuccinate(2-) ⇌ NAD(+) + (2R,3S)-3-isopropylmalate(2-) in the intracellular. 3-Isopropylmalate:NAD+ oxidoreductase (EC 1.1.1.85), encoded by NMAA_0987.
- (2R,3S)-3-isopropylmalate(2-) ⇌ 2-isopropylmaleate(2-) + H2O in the intracellular. 3-Isopropylmalate hydro-lyase (EC 4.2.1.33), encoded by NMAA_0985 or NMAA_0986.
- (2S)-2-isopropylmalate(2-) ⇌ 2-isopropylmaleate(2-) + H2O in the intracellular. 2-Isopropylmalate hydro-lyase (EC 4.2.1.33), encoded by NMAA_0985 or NMAA_0986.
- H(+) + NADH(2-) + NH4(+) + 4-methyl-2-oxopentanoate ⇌ L-leucine zwitterion + H2O + NAD(+) in the intracellular. L-leucine:NAD+ oxidoreductase (deaminating) (EC 1.4.1.9), encoded by NMAA_1652.
- 4-methyl-2-oxopentanoate + L-glutamate ⇌ L-leucine zwitterion + 2-oxoglutarate in the intracellular. L-Leucine:2-oxoglutarate aminotransferase (EC 2.6.1.42, 2.6.1.6, 2.6.1.67), encoded by NMAA_1652.
- 3-methyl-2-oxobutanoate + L-glutamate ⇌ L-valine zwitterion + 2-oxoglutarate in the intracellular. L-Valine:2-oxoglutarate aminotransferase (EC 2.6.1.42, 2.6.1.6), encoded by NMAA_1652 or NMAA_0320 or NMAA_1179.
- 2-oxoglutarate + L-isoleucine zwitterion ⇌ (S)-3-methyl-2-oxovalerate + L-glutamate in the intracellular. L-Isoleucine:2-oxoglutarate aminotransferase (EC 2.6.1.42, 2.6.1.67), encoded by NMAA_1652.
- H2O + (S)-3-methyl-2-oxovalerate ⇌ (2R,3R)-2,3-dihydroxy-3-methylpentanoate in the intracellular. (R)-2,3-Dihydroxy-3-methylpentanoate hydro-lyase (EC 4.2.1.9), encoded by NMAA_0913.
- H(+) + (R)-3-hydroxy-3-methyl-2-oxopentanoate + NADPH ⇌ (2R,3R)-2,3-dihydroxy-3-methylpentanoate + NADP(+) in the intracellular. (R)-2,3-Dihydroxy-3-methylpentanoate:NADP+ oxidoreductase (isomerizing) (EC 1.1.1.86), encoded by NMAA_1255.
- H(+) + 3-hydroxy-3-methyl-2-oxobutanoate + NADPH ⇌ NADP(+) + 2,3-dihydroxy-3-methylbutanoate in the intracellular. (R)-2,3-Dihydroxy-3-methylbutanoate:NADP+ oxidoreductase (isomerizing) (EC 1.1.1.86), encoded by NMAA_1255.
- 2,3-dihydroxy-3-methylbutanoate ⇌ H2O + 3-methyl-2-oxobutanoate in the intracellular. 2,3-Dihydroxy-3-methylbutanoate hydro-lyase (EC 4.2.1.9), encoded by NMAA_0913.
- H2O + acetyl-CoA(4-) + 3-methyl-2-oxobutanoate ⇌ H(+) + CoA + (2S)-2-isopropylmalate(2-) in the intracellular. acetyl-CoA:3-methyl-2-oxobutanoate C-acetyltransferase (thioester-hydrolysing, carboxymethyl-forming) (EC 2.3.3.13, 4.1.3.12), encoded by NMAA_0837.
- 3-methyl-2-oxobutanoate + L-alanine zwitterion ⇌ L-valine zwitterion + pyruvate in the intracellular. L-Valine:pyruvate aminotransferase (EC 2.6.1.66), encoded by NMAA_0320 or NMAA_1179 or NMAA_1652.
- H(+) + 2-oxobutanoate + pyruvate ⇌ (S)-2-hydroxy-2-ethyl-3-oxobutanoate + CO(2) in the intracellular. pyruvate:2-oxobutanoate acetaldehydetransferase (decarboxylating) (EC 2.2.1.6, 4.1.3.18), encoded by NMAA_1257 or NMAA_1258.
- (S)-2-hydroxy-2-ethyl-3-oxobutanoate ⇌ (R)-3-hydroxy-3-methyl-2-oxopentanoate in the intracellular. (S)-2-Aceto-2-hydroxybutanoate:NADP+ oxidoreductase (isomerizing) (EC 1.1.1.86, 5.4.99.3), encoded by NMAA_1255.
- H(+) + 2 pyruvate ⇌ CO(2) + 2-acetyllactate in the intracellular. pyruvate:pyruvate acetaldehydetransferase (decarboxylating) (EC 2.2.1.6, 4.1.3.18), encoded by NMAA_1257 or NMAA_1258.
- 3-hydroxy-3-methyl-2-oxobutanoate ⇌ 2-acetyllactate in the intracellular. 2-Acetolactate methylmutase (EC 1.1.1.86, 5.4.99.3), encoded by NMAA_1255.
- H(+) + (2S)-2-isopropyl-3-oxosuccinate(2-) ⇌ CO(2) + 4-methyl-2-oxopentanoate in the intracellular. R01652 (EC 1.1.1.85), encoded by NMAA_0987.
- H(+) + NADH(2-) + NH4(+) + 3-methyl-2-oxobutanoate ⇌ L-valine zwitterion + H2O + NAD(+) in the intracellular. L-Valine:NAD+ oxidoreductase(deaminating) (EC 1.4.1.23, 1.4.1.9), encoded by NMAA_0320 or NMAA_1179 or NMAA_1652.
- H2O + L-isoleucine zwitterion + NAD(+) ⇌ H(+) + NADH(2-) + NH4(+) + (S)-3-methyl-2-oxovalerate in the intracellular. L-Isoleucine:NAD+ oxidoreductase(deaminating) (EC 1.4.1.9), encoded by NMAA_1652.
- NH4(+) + 2-oxobutanoate ⇌ L-threonine zwitterion in the intracellular. L-threonine ammonia-lyase (2-oxobutanoate-forming) (EC 4.3.1.19), encoded by NMAA_0703.
- H2O + citraconate(2-) ⇌ D-citramalate(2-) in the intracellular. (R)-2-Methylmalate hydro-lyase (EC 4.2.1.35), encoded by NMAA_0985 or NMAA_0986.

Genes: NMAA_0703, NMAA_1652, NMAA_0320, NMAA_1179, NMAA_0985, NMAA_0986, NMAA_0987, NMAA_1255, NMAA_0837, NMAA_0913, NMAA_1257, NMAA_1258

Subsystem: Valine, leucine and isoleucine biosynthesis